Transport [c, g] in Saccharomyces cerevisiae S288C
Subsystem of The Consensus Genome-Scale Metabolic Model of Yeast (hongzhonglu/digital_cell_course), a genome-scale metabolic model of Saccharomyces cerevisiae S288C. It holds 15 reactions and 3 genes.

1. GDP-mannose antiport
   GDP-alpha-D-mannose [cytoplasm] + GMP [Golgi] => GDP-alpha-D-mannose [Golgi] + GMP [cytoplasm]
   Genes: VRG4 [YGL225W]
   Evidence: PMID 9395539
   MetaNetX MNXR100090

2. GDP-alpha-D-mannose transport
   GDP-alpha-D-mannose [cytoplasm] <=> GDP-alpha-D-mannose [Golgi]
   Genes: VRG4 [YGL225W]
   MetaNetX MNXR131177

3. UDPgalactose transport
   UDP-D-galactose [cytoplasm] => UDP-D-galactose [Golgi]
   Genes: HUT1 [YPL244C]
   Evidence: PMID 11284009
   MetaNetX MNXR105061

4. GDP transport
   GDP [Golgi] <=> GDP [cytoplasm]
   MetaNetX MNXR100096

5. H+ diffusion
   H+ [cytoplasm] <=> H+ [Golgi]
   MetaNetX MNXR100765

6. water diffusion
   H2O [cytoplasm] <=> H2O [Golgi]
   MetaNetX MNXR98641

7. ceramide transport
   ceramide backbone [Golgi] => ceramide backbone [cytoplasm]
   Note: pseudo-reaction part of the SLIMEr formalism (PR #112); units in mg/gDWh

8. inositol phosphomannosylinositol phosphoceramide transport
   inositol phosphomannosylinositol phosphoceramide backbone [Golgi] => inositol phosphomannosylinositol phosphoceramide backbone [cytoplasm]
   Note: pseudo-reaction part of the SLIMEr formalism (PR #112); units in mg/gDWh

9. inositol-P-ceramide transport
   inositol-P-ceramide backbone [Golgi] => inositol-P-ceramide backbone [cytoplasm]
   Note: pseudo-reaction part of the SLIMEr formalism (PR #112); units in mg/gDWh

10. mannosylinositol phosphorylceramide transport
   mannosylinositol phosphorylceramide backbone [Golgi] => mannosylinositol phosphorylceramide backbone [cytoplasm]
   Note: pseudo-reaction part of the SLIMEr formalism (PR #112); units in mg/gDWh

11. Anion/proton exchange transporter GEF1 (CLC protein GEF1) (ClC-A) (ClC-Y1) (Voltage-gated chloride channel) [Cleaved into: GEF1 N-terminal; GEF1 C-terminal]
   chloride [Golgi] <=> chloride [cytoplasm]
   Genes: GEF1 [YJR040W]
   Note: added after new annotation (PR #142)

12. phosphate transport
   phosphate [cytoplasm] <=> phosphate [Golgi]
   MetaNetX MNXR102871
   Note: added after Gapfilling (PR #185); rhea:32823; unknown transporter

13. UDP transport
   UDP [cytoplasm] <=> UDP [Golgi]
   MetaNetX MNXR105076
   Note: added after Gapfilling (PR #185); unknown transporter

14. UMP transport
   UMP [cytoplasm] <=> UMP [Golgi]
   MetaNetX MNXR105127
   Note: added after Gapfilling (PR #185); rhea:27926; unknown transporter

15. UDP-N-acetyl-alpha-D-glucosamine transport
   UDP-N-acetyl-alpha-D-glucosamine [cytoplasm] <=> UDP-N-acetyl-alpha-D-glucosamine [Golgi]
   MetaNetX MNXR105021
   Note: added after Gapfilling (PR #185); seed:rxn09342; unknown transporter